2-Oxocarboxylic acid metabolism - Edaphobacter sp. 12200R-103
KEGG pathway eda01210
Organism: Edaphobacter sp. 12200R-103 (Prokaryotes > Bacteria > Acidobacteriota > Edaphobacter)
Derived from the reference map by orthology, which does not show that the pathway is active here.
Class: Pathway map

Valine/isoleucine biosynthesis, pyruvate => valine / 2-oxobutanoate => isoleucine (module M00019, complete in this genome):
1) Pyruvate => (S)-2-Acetolactate. (S)-2-Acetolactate + CO2 <=> 2 Pyruvate (R00226, EC 2.2.1.6). Catalysed by acetolactate synthase I/II/III large subunit: ilvB (GWR55_08950); acetolactate synthase I/III small subunit: ilvN (GWR55_08960).
2) (S)-2-Acetolactate <=> 3-Hydroxy-3-methyl-2-oxobutanoic acid (R05071, EC 1.1.1.86). Catalysed by ketol-acid reductoisomerase: ilvC (GWR55_08965).
3) 3-Hydroxy-3-methyl-2-oxobutanoic acid => (R)-2,3-Dihydroxy-3-methylbutanoate. (R)-2,3-Dihydroxy-3-methylbutanoate + NADP+ <=> 3-Hydroxy-3-methyl-2-oxobutanoic acid + NADPH + H+ (R04440, EC 1.1.1.86). Catalysed by ketol-acid reductoisomerase: ilvC.
  Alternative to steps 2-3: (S)-2-Acetolactate => (R)-2,3-Dihydroxy-3-methylbutanoate. (R)-2,3-Dihydroxy-3-methylbutanoate + NADP+ <=> (S)-2-Acetolactate + NADPH + H+ (R04439, EC 1.1.1.86). Catalysed by ketol-acid reductoisomerase: ilvC.
4) (R)-2,3-Dihydroxy-3-methylbutanoate => 3-Methyl-2-oxobutanoic acid. (R)-2,3-Dihydroxy-3-methylbutanoate <=> 3-Methyl-2-oxobutanoic acid + H2O (R04441, EC 4.2.1.9). Catalysed by dihydroxy-acid dehydratase: ilvD (GWR55_08940).
5) 3-Methyl-2-oxobutanoic acid <=> L-Valine. L-Valine + 2-Oxoglutarate <=> 3-Methyl-2-oxobutanoic acid + L-Glutamate (R01214, EC 2.6.1.42). Catalysed by branched-chain amino acid aminotransferase: GWR55_11160.
6) New starting compound: 2-Oxobutanoate => (S)-2-Aceto-2-hydroxybutanoate. Pyruvate + 2-Oxobutanoate <=> (S)-2-Aceto-2-hydroxybutanoate + CO2 (R08648, EC 2.2.1.6). Catalysed by acetolactate synthase I/II/III large subunit: ilvB; acetolactate synthase I/III small subunit: ilvN.
7) (S)-2-Aceto-2-hydroxybutanoate <=> (R)-3-Hydroxy-3-methyl-2-oxopentanoate (R05069, EC 1.1.1.86). Catalysed by ketol-acid reductoisomerase: ilvC.
8) (R)-3-Hydroxy-3-methyl-2-oxopentanoate => (R)-2,3-Dihydroxy-3-methylpentanoate. (R)-2,3-Dihydroxy-3-methylpentanoate + NADP+ <=> (R)-3-Hydroxy-3-methyl-2-oxopentanoate + NADPH + H+ (R05068, EC 1.1.1.86). Catalysed by ketol-acid reductoisomerase: ilvC.
9) (R)-2,3-Dihydroxy-3-methylpentanoate => (S)-3-Methyl-2-oxopentanoic acid. (R)-2,3-Dihydroxy-3-methylpentanoate <=> (S)-3-Methyl-2-oxopentanoic acid + H2O (R05070, EC 4.2.1.9). Catalysed by dihydroxy-acid dehydratase: ilvD.
10) (S)-3-Methyl-2-oxopentanoic acid <=> L-Isoleucine. L-Isoleucine + 2-Oxoglutarate <=> (S)-3-Methyl-2-oxopentanoic acid + L-Glutamate (R02199, EC 2.6.1.42). Catalysed by branched-chain amino acid aminotransferase: GWR55_11160.

Citrate cycle, first carbon oxidation, oxaloacetate => 2-oxoglutarate (module M00010, complete in this genome):
1) Oxaloacetate + Acetyl-CoA => Citrate. Citrate + CoA <=> Acetyl-CoA + H2O + Oxaloacetate (R00351, EC 2.3.3.5). Catalysed by 2-methylcitrate synthase: GWR55_09200.
2) Citrate => Isocitrate. Citrate <=> cis-Aconitate + H2O (R01325, EC 4.2.1.3). Catalysed by aconitate hydratase A / 2-methylisocitrate dehydratase: GWR55_13380. Then: Isocitrate <=> cis-Aconitate + H2O (R01900, EC 4.2.1.3). Catalysed by aconitate hydratase A / 2-methylisocitrate dehydratase: GWR55_13380. Alternatively: Citrate <=> Isocitrate (R01324, EC 4.2.1.3). Catalysed by aconitate hydratase A / 2-methylisocitrate dehydratase: GWR55_13380.
3) Isocitrate => 2-Oxoglutarate. Isocitrate + NADP+ <=> Oxalosuccinate + NADPH + H+ (R01899, EC 1.1.1.42). Catalysed by isocitrate dehydrogenase: GWR55_06030. Then: Oxalosuccinate <=> 2-Oxoglutarate + CO2 (R00268, EC 1.1.1.42). Catalysed by isocitrate dehydrogenase: GWR55_06030. Alternatively: Isocitrate + NADP+ <=> 2-Oxoglutarate + CO2 + NADPH + H+ (R00267, EC 1.1.1.42). Catalysed by isocitrate dehydrogenase: GWR55_06030. Alternatively: Isocitrate + NAD+ <=> 2-Oxoglutarate + CO2 + NADH + H+ (R00709, EC 1.1.1.41). Catalysed by isocitrate dehydrogenase (NAD+): GWR55_10605.

Ornithine biosynthesis, glutamate => ornithine (module M00028, complete in this genome):
1) L-Glutamate => N-Acetyl-L-glutamate. Acetyl-CoA + L-Glutamate <=> CoA + N-Acetyl-L-glutamate (R00259, EC 2.3.1.1). Catalysed by amino-acid N-acetyltransferase: GWR55_04805; glutamate N-acetyltransferase / amino-acid N-acetyltransferase: argJ (GWR55_05240).
2) N-Acetyl-L-glutamate => N-Acetyl-L-glutamate 5-phosphate. ATP + N-Acetyl-L-glutamate <=> ADP + N-Acetyl-L-glutamate 5-phosphate (R02649, EC 2.7.2.8). Catalysed by acetylglutamate kinase: argB (GWR55_04785).
3) N-Acetyl-L-glutamate 5-phosphate => N-Acetyl-L-glutamate 5-semialdehyde. N-Acetyl-L-glutamate 5-semialdehyde + Orthophosphate + NADP+ <=> N-Acetyl-L-glutamate 5-phosphate + NADPH + H+ (R03443, EC 1.2.1.38). Catalysed by N-acetyl-gamma-glutamyl-phosphate reductase: argC (GWR55_04780).
4) N-Acetyl-L-glutamate 5-semialdehyde => N-Acetylornithine. N-Acetylornithine + 2-Oxoglutarate <=> N-Acetyl-L-glutamate 5-semialdehyde + L-Glutamate (R02283, EC 2.6.1.11). Catalysed by acetylornithine/N-succinyldiaminopimelate aminotransferase: GWR55_04790.
5) N-Acetylornithine => L-Ornithine. N-Acetylornithine + H2O <=> Acetate + L-Ornithine (R00669, EC 3.5.1.16). Catalysed by acetylornithine deacetylase: GWR55_04300. Alternatively: N-Acetylornithine + L-Glutamate <=> L-Ornithine + N-Acetyl-L-glutamate (R02282, EC 2.3.1.35). Catalysed by glutamate N-acetyltransferase / amino-acid N-acetyltransferase: argJ.

Leucine biosynthesis, 2-oxoisovalerate => 2-oxoisocaproate (module M00432, complete in this genome):
1) 3-Methyl-2-oxobutanoic acid + Acetyl-CoA => alpha-Isopropylmalate. alpha-Isopropylmalate + CoA <=> Acetyl-CoA + 3-Methyl-2-oxobutanoic acid + H2O (R01213, EC 2.3.3.13). Catalysed by 2-isopropylmalate synthase: GWR55_08910.
2) alpha-Isopropylmalate => (2R,3S)-3-Isopropylmalate. alpha-Isopropylmalate <=> 2-Isopropylmaleate + H2O (R03968, EC 4.2.1.33). Catalysed by 3-isopropylmalate/(R)-2-methylmalate dehydratase large subunit: leuC (GWR55_08930); 3-isopropylmalate/(R)-2-methylmalate dehydratase small subunit: leuD (GWR55_08935). Then: (2R,3S)-3-Isopropylmalate <=> 2-Isopropylmaleate + H2O (R04001, EC 4.2.1.33). Catalysed by 3-isopropylmalate/(R)-2-methylmalate dehydratase large subunit: leuC; 3-isopropylmalate/(R)-2-methylmalate dehydratase small subunit: leuD.
3) (2R,3S)-3-Isopropylmalate => 4-Methyl-2-oxopentanoate. (2R,3S)-3-Isopropylmalate + NAD+ <=> (2S)-2-Isopropyl-3-oxosuccinate + NADH + H+ (R04426, EC 1.1.1.85). Catalysed by 3-isopropylmalate dehydrogenase: leuB (GWR55_08915). Then: 4-Methyl-2-oxopentanoate + CO2 <=> (2S)-2-Isopropyl-3-oxosuccinate (R01652). Non-enzymatic.

Isoleucine biosynthesis, pyruvate => 2-oxobutanoate (module M00535, partly present):
1) Pyruvate => (R)-2-Methylmalate. Reaction R07399. No gene is listed for this step.
2) (R)-2-Methylmalate => 2-Methylmaleate. (R)-2-Methylmalate <=> 2-Methylmaleate + H2O (R03896, EC 4.2.1.35). Catalysed by 3-isopropylmalate/(R)-2-methylmalate dehydratase large subunit: leuC; 3-isopropylmalate/(R)-2-methylmalate dehydratase small subunit: leuD.
3) 2-Methylmaleate => D-erythro-3-Methylmalate. 2-Methylmaleate + H2O <=> D-erythro-3-Methylmalate (R03898, EC 4.2.1.35). Catalysed by 3-isopropylmalate/(R)-2-methylmalate dehydratase large subunit: leuC; 3-isopropylmalate/(R)-2-methylmalate dehydratase small subunit: leuD.
4) D-erythro-3-Methylmalate => 2-Oxobutanoate. 2-Oxobutanoate + CO2 + NADH + H+ <=> D-erythro-3-Methylmalate + NAD+ (R00994, EC 1.1.1.85). Catalysed by 3-isopropylmalate dehydrogenase: leuB.

Further reactions:
  L-Aspartate => 4-Phospho-L-aspartate. ATP + L-Aspartate <=> ADP + 4-Phospho-L-aspartate (R00480, EC 2.7.2.4). Catalysed by aspartate kinase: lysC (GWR55_10625).
  4-Phospho-L-aspartate => L-Aspartate 4-semialdehyde. L-Aspartate 4-semialdehyde + Orthophosphate + NADP+ <=> 4-Phospho-L-aspartate + NADPH + H+ (R02291, EC 1.2.1.11). Catalysed by aspartate-semialdehyde dehydrogenase: asd (GWR55_10620).
  Links 2-Oxoglutarate + L-Phenylalanine and L-Glutamate + Phenylpyruvate. L-Phenylalanine + 2-Oxoglutarate <=> Phenylpyruvate + L-Glutamate (R00694, EC 2.6.1.1). Catalysed by aspartate aminotransferase: GWR55_10215.
  Links 2-Oxoglutarate + L-Tyrosine and L-Glutamate + 3-(4-Hydroxyphenyl)pyruvate. L-Tyrosine + 2-Oxoglutarate <=> 3-(4-Hydroxyphenyl)pyruvate + L-Glutamate (R00734, EC 2.6.1.1). Catalysed by aspartate aminotransferase: GWR55_10215.
  2-Oxoglutarate => Succinyl-CoA. 2-Oxoglutarate + CoA + NAD+ <=> Succinyl-CoA + CO2 + NADH + H+ (R08549, EC 1.2.1.105). Catalysed by 2-oxoglutarate dehydrogenase E1 component: GWR55_08590; dihydrolipoyl dehydrogenase: lpdA (GWR55_14080).
  2-Oxoadipate => Glutaryl-CoA. 2-Oxoadipate + CoA + NAD+ <=> Glutaryl-CoA + CO2 + NADH + H+ (R01933, EC 1.2.1.-). Catalysed by dihydrolipoyl dehydrogenase: lpdA.
  Pyruvate => Acetyl-CoA. Pyruvate + CoA + NAD+ <=> Acetyl-CoA + CO2 + NADH + H+ (R00209, EC 1.2.1.104). Catalysed by pyruvate dehydrogenase E1 component: aceE (GWR55_05310); dihydrolipoyl dehydrogenase: lpdA; pyruvate dehydrogenase E2 component (dihydrolipoyllysine-residue acetyltransferase): GWR55_14050.
  3-Methyl-2-oxobutanoic acid => 2-Methylpropanoyl-CoA. 3-Methyl-2-oxobutanoic acid + CoA + NAD+ <=> 2-Methylpropanoyl-CoA + CO2 + NADH + H+ (R01210, EC 1.2.1.25). Catalysed by dihydrolipoyl dehydrogenase: lpdA; 2-oxoisovalerate dehydrogenase E1 component: GWR55_03325.
  2-Oxobutanoate <=> (S)-2-Aminobutanoate. (S)-2-Aminobutanoate + 2-Oxoglutarate <=> 2-Oxobutanoate + L-Glutamate (R10991, EC 2.6.1.42). Catalysed by branched-chain amino acid aminotransferase: GWR55_11160.
  (S)-3-Methyl-2-oxopentanoic acid => (S)-2-Methylbutanoyl-CoA. (S)-3-Methyl-2-oxopentanoic acid + CoA + NAD+ <=> (S)-2-Methylbutanoyl-CoA + CO2 + NADH + H+ (R03171, EC 1.2.1.25). Catalysed by dihydrolipoyl dehydrogenase: lpdA; 2-oxoisovalerate dehydrogenase E1 component: GWR55_03325.
  Oxaloacetate <=> L-Aspartate. L-Aspartate + 2-Oxoglutarate <=> Oxaloacetate + L-Glutamate (R00355, EC 2.6.1.1). Catalysed by aspartate aminotransferase: GWR55_10215.
  alpha-Isopropylmalate => (2R,3S)-3-Isopropylmalate. (2R,3S)-3-Isopropylmalate <=> alpha-Isopropylmalate (R10170, EC 4.2.1.33). Catalysed by 3-isopropylmalate/(R)-2-methylmalate dehydratase large subunit: leuC; 3-isopropylmalate/(R)-2-methylmalate dehydratase small subunit: leuD.
  (2R,3S)-3-Isopropylmalate => 4-Methyl-2-oxopentanoate. (2R,3S)-3-Isopropylmalate + NAD+ <=> 4-Methyl-2-oxopentanoate + CO2 + NADH + H+ (R10052, EC 1.1.1.85). Catalysed by 3-isopropylmalate dehydrogenase: leuB.
  4-Methyl-2-oxopentanoate <=> L-Leucine. L-Leucine + 2-Oxoglutarate <=> 4-Methyl-2-oxopentanoate + L-Glutamate (R01090, EC 2.6.1.42). Catalysed by branched-chain amino acid aminotransferase: GWR55_11160.
  4-Methyl-2-oxopentanoate => 3-Methylbutanoyl-CoA. 4-Methyl-2-oxopentanoate + CoA + NAD+ <=> 3-Methylbutanoyl-CoA + CO2 + NADH + H+ (R01651, EC 1.2.1.25). Catalysed by dihydrolipoyl dehydrogenase: lpdA; 2-oxoisovalerate dehydrogenase E1 component: GWR55_03325.
  2-(2'-Methylthio)ethylmalic acid <=> 3-(2'-Methylthio)ethylmalic acid (R08620, EC 4.2.1.170). Catalysed by 3-isopropylmalate/(R)-2-methylmalate dehydratase large subunit: leuC.
  Links 2-Oxo-5-methylthiopentanoic acid and Homomethionine. 2-Oxo-5-methylthiopentanoic acid + L-Amino acid <=> Homomethionine + 2-Oxo acid (R08622, EC 2.6.1.-). Catalysed by branched-chain amino acid aminotransferase: GWR55_11160.
  2-(3'-Methylthio)propylmalic acid <=> 3-(3'-Methylthio)propylmalic acid (R08624, EC 4.2.1.170). Catalysed by 3-isopropylmalate/(R)-2-methylmalate dehydratase large subunit: leuC.
  Links 2-Oxo-6-methylthiohexanoic acid and Dihomomethionine. 2-Oxo-6-methylthiohexanoic acid + L-Amino acid <=> Dihomomethionine + 2-Oxo acid (R08626, EC 2.6.1.-). Catalysed by branched-chain amino acid aminotransferase: GWR55_11160.
  2-(4'-Methylthio)butylmalic acid <=> 3-(4'-Methylthio)butylmalic acid (R08628, EC 4.2.1.170). Catalysed by 3-isopropylmalate/(R)-2-methylmalate dehydratase large subunit: leuC.
  2-(5'-Methylthio)pentylmalic acid <=> 3-(5'-Methylthio)pentylmalic acid (R08634, EC 4.2.1.170). Catalysed by 3-isopropylmalate/(R)-2-methylmalate dehydratase large subunit: leuC.
  2-(6'-Methylthio)hexylmalic acid <=> 3-(6'-Methylthio)hexylmalic acid (R08641, EC 4.2.1.170). Catalysed by 3-isopropylmalate/(R)-2-methylmalate dehydratase large subunit: leuC.
  2-(7'-Methylthio)heptylmalic acid <=> 3-(7'-Methylthio)heptylmalic acid (R08645, EC 4.2.1.170). Catalysed by 3-isopropylmalate/(R)-2-methylmalate dehydratase large subunit: leuC.

Modules complete in this genome:
  Valine/isoleucine biosynthesis, pyruvate => valine / 2-oxobutanoate => isoleucine (M00019)
  Ornithine biosynthesis, glutamate => ornithine (M00028)
  Citrate cycle, first carbon oxidation, oxaloacetate => 2-oxoglutarate (M00010)
  Leucine biosynthesis, 2-oxoisovalerate => 2-oxoisocaproate (M00432)
  Pyruvate oxidation, pyruvate => acetyl-CoA (M00307)
